# Cardiolipin Biosynthesis CL(14:0/a-15:0/i-17:0/a-21:0) (SMP0277031)

Organism: Mus musculus
Category: Metabolite Pathway / Metabolic

## Description
Cardiolipin (CL) is an important component of the inner mitochondrial membrane where it constitutes about 20% of the total lipid composition. It is essential for the optimal function of numerous enzymes that are involved in mitochondrial energy metabolism (Wikipedia). Cardiolipin biosynthesis occurs mainly in the mitochondria, but there also exists an alternative synthesis route for CDP-diacylglycerol that takes place in the endoplasmic reticulum. This second route may supplement this pathway. All membrane-localized enzymes are coloured dark green in the image. First, dihydroxyacetone phosphate (or glycerone phosphate) from glycolysis is used by the cytosolic enzyme glycerol-3-phosphate dehydrogenase [NAD(+)] to synthesize sn-glycerol 3-phosphate. Second, the mitochondrial outer membrane enzyme glycerol-3-phosphate acyltransferase esterifies an acyl-group to the sn-1 position of sn-glycerol 3-phosphate to form 1-acyl-sn-glycerol 3-phosphate (lysophosphatidic acid or LPA). Third, the enzyme 1-acyl-sn-glycerol-3-phosphate acyltransferase converts LPA into phosphatidic acid (PA or 1,2-diacyl-sn-glycerol 3-phosphate) by esterifying an acyl-group to the sn-2 position of the glycerol backbone. PA is then transferred to the inner mitochondrial membrane to continue cardiolipin synthesis. Fourth, magnesium-dependent phosphatidate cytidylyltransferase catalyzes the conversion of PA into CDP-diacylglycerol. Fifth, CDP-diacylglycerol--glycerol-3-phosphate 3-phosphatidyltransferase synthesizes phosphatidylglycerophosphate (PGP). Sixth, phosphatidylglycerophosphatase and protein-tyrosine phosphatase dephosphorylates PGP to form phosphatidylglycerol (PG). Last, cardiolipin synthase catalyzes the synthesis of cardiolipin by transferring a phosphatidyl group from a second CDP-diacylglycerol to PG. It requires a divalent metal cation cofactor.

## References
PMID 3027100, PMID 3755721, PMID 3015943, PMID 1721057, PMID 16682971, PMID 16141072